# Nucleotide metabolism - Rathayibacter toxicus WAC3373
KEGG pathway rtc01232
Organism: Rathayibacter toxicus WAC3373 (Prokaryotes > Bacteria > Actinomycetota > Rathayibacter)
The steps and any description are KEGG's general ones. This genome's genes are matched to them by orthology.
Class: Pathway map

[Deoxyribonucleotide biosynthesis, ADP/GDP/CDP/UDP => dATP/dGTP/dCTP/dUTP (module M00053, complete in this genome)]
(1) ADP => dADP. dADP + Thioredoxin disulfide + H2O <=> Thioredoxin + ADP (R02017, EC 1.17.4.1). Catalysed by ribonucleoside-diphosphate reductase alpha chain: APU90_07490; ribonucleoside-diphosphate reductase beta chain: APU90_07495.
(2) dADP <=> dATP. ATP + dADP <=> ADP + dATP (R01137, EC 2.7.4.6). Catalysed by nucleoside-diphosphate kinase: APU90_00385.
(3) New starting compound: GDP => dGDP. dGDP + Thioredoxin disulfide + H2O <=> GDP + Thioredoxin (R02019, EC 1.17.4.1). Catalysed by ribonucleoside-diphosphate reductase alpha chain: APU90_07490; ribonucleoside-diphosphate reductase beta chain: APU90_07495.
(4) dGDP <=> dGTP. ATP + dGDP <=> ADP + dGTP (R01857, EC 2.7.4.6). Catalysed by nucleoside-diphosphate kinase: APU90_00385.
(5) New starting compound: CDP => dCDP. dCDP + Thioredoxin disulfide + H2O <=> Thioredoxin + CDP (R02024, EC 1.17.4.1). Catalysed by ribonucleoside-diphosphate reductase alpha chain: APU90_07490; ribonucleoside-diphosphate reductase beta chain: APU90_07495.
(6) dCDP <=> dCTP. ATP + dCDP <=> ADP + dCTP (R02326, EC 2.7.4.6). Catalysed by nucleoside-diphosphate kinase: APU90_00385.
(7) New starting compound: UDP <=> dUDP. dUDP + Thioredoxin disulfide + H2O <=> Thioredoxin + UDP (R02018, EC 1.17.4.1). Catalysed by ribonucleoside-diphosphate reductase alpha chain: APU90_07490; ribonucleoside-diphosphate reductase beta chain: APU90_07495.
(8) dUDP <=> dUTP. ATP + dUDP <=> ADP + dUTP (R02331, EC 2.7.4.6). Catalysed by nucleoside-diphosphate kinase: APU90_00385.

[Pyrimidine deoxyribonucleotide biosynthesis, UDP => dTTP (module M00938, complete in this genome)]
(1) UDP <=> dUDP. Reaction R02018 (APU90_07490, APU90_07495), as in step 7 of module M00053.
(2) dUDP <=> dUTP. Reaction R02331 (APU90_00385), as in step 8 of module M00053.
(3) dUTP => dUMP. dUTP + H2O <=> dUMP + Diphosphate (R02100, EC 3.6.1.23). Catalysed by dUTP diphosphatase: APU90_00195.
(4) dUMP => dTMP. 5,10-Methylenetetrahydrofolate + dUMP + NADPH + H+ <=> Tetrahydrofolate + dTMP + NADP+ (R06613, EC 2.1.1.148). Catalysed by thymidylate synthase (FAD): APU90_02030.
(5) dTMP => dTDP. ATP + dTMP <=> ADP + dTDP (R02094, EC 2.7.4.9). Catalysed by dTMP kinase: APU90_07730.
(6) dTDP <=> dTTP. ATP + dTDP <=> ADP + dTTP (R02093, EC 2.7.4.6). Catalysed by nucleoside-diphosphate kinase: APU90_00385.

[Guanine ribonucleotide biosynthesis, IMP => GDP,GTP (module M00050, complete in this genome)]
(1) IMP => Xanthosine 5'-phosphate. IMP + NAD+ + H2O <=> Xanthosine 5'-phosphate + NADH + H+ (R01130, EC 1.1.1.205). Catalysed by IMP dehydrogenase: APU90_03470, APU90_03475.
(2) Xanthosine 5'-phosphate => GMP. ATP + Xanthosine 5'-phosphate + Ammonia <=> AMP + Diphosphate + GMP (R01230, EC 6.3.5.2). Catalysed by GMP synthase (glutamine-hydrolysing): guaA (APU90_03450). Alternatively: ATP + Xanthosine 5'-phosphate + L-Glutamine + H2O <=> AMP + Diphosphate + GMP + L-Glutamate (R01231, EC 6.3.5.2). Catalysed by GMP synthase (glutamine-hydrolysing): guaA.
(3) GMP <=> GDP. ATP + GMP <=> ADP + GDP (R00332, EC 2.7.4.8). Catalysed by guanylate kinase: APU90_10040.
(4) GDP <=> GTP. ATP + GDP <=> ADP + GTP (R00330, EC 2.7.4.6). Catalysed by nucleoside-diphosphate kinase: APU90_00385.

[Pyrimidine ribonucleotide biosynthesis, UMP => UDP/UTP,CDP/CTP (module M00052, complete in this genome)]
(1) UMP <=> UDP. ATP + UMP <=> ADP + UDP (R00158, EC 2.7.4.22). Catalysed by uridylate kinase: pyrH (APU90_00775).
(2) UDP <=> UTP. ATP + UDP <=> ADP + UTP (R00156, EC 2.7.4.6). Catalysed by nucleoside-diphosphate kinase: APU90_00385.
(3) UTP => CTP. ATP + UTP + Ammonia <=> ADP + Orthophosphate + CTP (R00571, EC 6.3.4.2). Catalysed by CTP synthase: APU90_01795. Alternatively: ATP + UTP + L-Glutamine + H2O <=> ADP + Orthophosphate + CTP + L-Glutamate (R00573, EC 6.3.4.2). Catalysed by CTP synthase: APU90_01795.
(4) CTP <=> CDP. ATP + CDP <=> ADP + CTP (R00570, EC 2.7.4.6). Catalysed by nucleoside-diphosphate kinase: APU90_00385.

[Adenine ribonucleotide biosynthesis, IMP => ADP,ATP (module M00049, complete in this genome)]
(1) IMP => N6-(1,2-Dicarboxyethyl)-AMP. GTP + IMP + L-Aspartate <=> GDP + Orthophosphate + N6-(1,2-Dicarboxyethyl)-AMP (R01135, EC 6.3.4.4). Catalysed by adenylosuccinate synthase: APU90_06135.
(2) N6-(1,2-Dicarboxyethyl)-AMP => AMP. N6-(1,2-Dicarboxyethyl)-AMP <=> Fumarate + AMP (R01083, EC 4.3.2.2). Catalysed by adenylosuccinate lyase: APU90_04925.
(3) AMP <=> ADP. ATP + AMP <=> 2 ADP (R00127, EC 2.7.4.3). Catalysed by adenylate kinase: APU90_03685, APU90_10180.
(4) ADP <=> ATP. ATP + NDP <=> ADP + Nucleoside triphosphate (R00331, EC 2.7.4.6). Catalysed by nucleoside-diphosphate kinase: APU90_00385.

[Adenine ribonucleotide degradation, AMP => Urate (module M00958, partly present)]
(1) AMP => IMP. Reaction R00181. No gene is listed for this step.
(2) IMP => Inosine. IMP + H2O <=> Inosine + Orthophosphate (R01126, EC 3.1.3.5). Catalysed by 5'-nucleotidase: APU90_06365; 5'-nucleotidase: APU90_06065.
(3) From the substrate of step 1: AMP => Adenosine. AMP + H2O <=> Adenosine + Orthophosphate (R00183, EC 3.1.3.5). Catalysed by 5'-nucleotidase: APU90_06365; 5'-nucleotidase: APU90_06065.
(4) Adenosine => Inosine. Adenosine + H2O <=> Inosine + Ammonia (R01560, EC 3.5.4.4). Catalysed by adenosine deaminase: APU90_08100.
(5) Inosine <=> Hypoxanthine. Inosine + Orthophosphate <=> Hypoxanthine + alpha-D-Ribose 1-phosphate (R01863, EC 2.4.2.1). Catalysed by purine-nucleoside phosphorylase: APU90_08120.
(6) Hypoxanthine => Xanthine. Reaction R01768 or R01769. No gene is listed for this step.
(7) Xanthine => Urate. Reaction R02103 or R02107. No gene is listed for this step.

[Guanine ribonucleotide degradation, GMP => Urate (module M00959, partly present)]
(1) GMP => Guanosine. GMP + H2O <=> Guanosine + Orthophosphate (R01227, EC 3.1.3.5). Catalysed by 5'-nucleotidase: APU90_06365; 5'-nucleotidase: APU90_06065.
(2) Guanosine <=> Guanine. Guanosine + Orthophosphate <=> Guanine + alpha-D-Ribose 1-phosphate (R02147, EC 2.4.2.1). Catalysed by purine-nucleoside phosphorylase: APU90_08120.
(3) Guanine => Xanthine. Reaction R01676. No gene is listed for this step.
(4) Xanthine => Urate. Reaction R02103 or R02107. No gene is listed for this step.

[Further reactions]
Adenine <=> AMP. AMP + Diphosphate <=> Adenine + 5-Phospho-alpha-D-ribose 1-diphosphate (R00190, EC 2.4.2.7). Catalysed by adenine phosphoribosyltransferase: APU90_02730, APU90_06795.
Hypoxanthine => IMP. IMP + Diphosphate <=> Hypoxanthine + 5-Phospho-alpha-D-ribose 1-diphosphate (R01132, EC 2.4.2.8). Catalysed by hypoxanthine phosphoribosyltransferase: APU90_06630.
dGTP => Deoxyguanosine. dGTP + H2O <=> Deoxyguanosine + Triphosphate (R01856, EC 3.1.5.1). Catalysed by dGTPase: APU90_01205.
dGMP => Deoxyguanosine. dGMP + H2O <=> Deoxyguanosine + Orthophosphate (R01968, EC 3.1.3.5). Catalysed by 5'-nucleotidase: APU90_06365; 5'-nucleotidase: APU90_06065.
Deoxyguanosine <=> Guanine. Deoxyguanosine + Orthophosphate <=> Guanine + 2-Deoxy-D-ribose 1-phosphate (R01969, EC 2.4.2.1). Catalysed by purine-nucleoside phosphorylase: APU90_08120.
Guanine => GMP. GMP + Diphosphate <=> Guanine + 5-Phospho-alpha-D-ribose 1-diphosphate (R01229, EC 2.4.2.8). Catalysed by hypoxanthine phosphoribosyltransferase: APU90_06630.
dGMP <=> dGDP. ATP + dGMP <=> ADP + dGDP (R02090, EC 2.7.4.8). Catalysed by guanylate kinase: APU90_10040.
Uracil => UMP. UMP + Diphosphate <=> Uracil + 5-Phospho-alpha-D-ribose 1-diphosphate (R00966, EC 2.4.2.9). Catalysed by uracil phosphoribosyltransferase: APU90_06995; pyrimidine operon attenuation protein / uracil phosphoribosyltransferase: APU90_10005.
UMP => Uridine. UMP + H2O <=> Uridine + Orthophosphate (R00963, EC 3.1.3.5). Catalysed by 5'-nucleotidase: APU90_06365; 5'-nucleotidase: APU90_06065.
CMP => Cytidine. CMP + H2O <=> Cytidine + Orthophosphate (R00511, EC 3.1.3.5). Catalysed by 5'-nucleotidase: APU90_06365; 5'-nucleotidase: APU90_06065.
CMP <=> CDP. ATP + CMP <=> ADP + CDP (R00512, EC 2.7.4.25). Catalysed by CMP/dCMP kinase: APU90_01755.
Cytidine => Uridine. Cytidine + H2O <=> Uridine + Ammonia (R01878, EC 3.5.4.5). Catalysed by cytidine deaminase: APU90_08090.
dUMP => dUDP. ATP + dUMP <=> ADP + dUDP (R02098, EC 2.7.4.9). Catalysed by dTMP kinase: APU90_07730.
dUMP => Deoxyuridine. dUMP + H2O <=> Deoxyuridine + Orthophosphate (R02102, EC 3.1.3.5). Catalysed by 5'-nucleotidase: APU90_06365; 5'-nucleotidase: APU90_06065.
Deoxyuridine => dUMP. ATP + Deoxyuridine <=> ADP + dUMP (R02099, EC 2.7.1.21). Catalysed by thymidine kinase: APU90_07635.
dCMP => Deoxycytidine. dCMP + H2O <=> Deoxycytidine + Orthophosphate (R01664, EC 3.1.3.5). Catalysed by 5'-nucleotidase: APU90_06365; 5'-nucleotidase: APU90_06065.
dCMP <=> dCDP. ATP + dCMP <=> ADP + dCDP (R01665, EC 2.7.4.25). Catalysed by CMP/dCMP kinase: APU90_01755.
Deoxycytidine => Deoxyuridine. Deoxycytidine + H2O <=> Deoxyuridine + Ammonia (R02485, EC 3.5.4.5). Catalysed by cytidine deaminase: APU90_08090.
dCTP => dUTP. dCTP + H2O <=> dUTP + Ammonia (R02325, EC 3.5.4.13). Catalysed by dCTP deaminase: APU90_04600.
dTMP => Thymidine. dTMP + H2O <=> Thymidine + Orthophosphate (R01569, EC 3.1.3.5). Catalysed by 5'-nucleotidase: APU90_06365; 5'-nucleotidase: APU90_06065.
Thymidine => dTMP. ATP + Thymidine <=> ADP + dTMP (R01567, EC 2.7.1.21). Catalysed by thymidine kinase: APU90_07635.
Thymidine <=> Thymine. Thymidine + Orthophosphate <=> Thymine + 2-Deoxy-D-ribose 1-phosphate (R01570, EC 2.4.2.4). Catalysed by thymidine phosphorylase: APU90_08095.
dTTP => dTMP. dTTP + H2O <=> dTMP + Diphosphate (R11323, EC 3.6.1.-). Catalysed by nucleoside triphosphate pyrophosphatase: APU90_08145.
Adenosine <=> Adenine. Adenosine + Orthophosphate <=> Adenine + alpha-D-Ribose 1-phosphate (R01561, EC 2.4.2.1). Catalysed by purine-nucleoside phosphorylase: APU90_08120.
Xanthine => Xanthosine 5'-phosphate. Xanthosine 5'-phosphate + Diphosphate <=> Xanthine + 5-Phospho-alpha-D-ribose 1-diphosphate (R02142, EC 2.4.2.8). Catalysed by hypoxanthine phosphoribosyltransferase: APU90_06630.
Xanthosine 5'-phosphate => Xanthosine. Xanthosine 5'-phosphate + H2O <=> Xanthosine + Orthophosphate (R02719, EC 3.1.3.5). Catalysed by 5'-nucleotidase: APU90_06365; 5'-nucleotidase: APU90_06065.
Xanthosine <=> Xanthine. Xanthosine + Orthophosphate <=> Xanthine + alpha-D-Ribose 1-phosphate (R02297, EC 2.4.2.1). Catalysed by purine-nucleoside phosphorylase: APU90_08120.
UTP => UMP. UTP + H2O <=> UMP + Diphosphate (R00662, EC 3.6.1.-). Catalysed by nucleoside triphosphate pyrophosphatase: APU90_08145.
CTP => CMP. CTP + H2O <=> CMP + Diphosphate (R00515, EC 3.6.1.-). Catalysed by nucleoside triphosphate pyrophosphatase: APU90_08145.
XTP => Xanthosine 5'-phosphate. XTP + H2O <=> Xanthosine 5'-phosphate + Diphosphate (R02720, EC 3.6.1.66). Catalysed by XTP/dITP diphosphohydrolase: APU90_02465.
dIDP <=> dITP. ATP + dIDP <=> ADP + dITP (R03530, EC 2.7.4.6). Catalysed by nucleoside-diphosphate kinase: APU90_00385.
dITP => 2'-Deoxyinosine 5'-phosphate. dITP + H2O <=> 2'-Deoxyinosine 5'-phosphate + Diphosphate (R03531, EC 3.6.1.66). Catalysed by XTP/dITP diphosphohydrolase: APU90_02465.
2'-Deoxyinosine 5'-phosphate => Deoxyinosine. 2'-Deoxyinosine 5'-phosphate + H2O <=> Deoxyinosine + Orthophosphate (R12958, EC 3.1.3.5). Catalysed by 5'-nucleotidase: APU90_06365; 5'-nucleotidase: APU90_06065.
Deoxyinosine <=> Hypoxanthine. Deoxyinosine + Orthophosphate <=> Hypoxanthine + 2-Deoxy-D-ribose 1-phosphate (R02748, EC 2.4.2.1). Catalysed by purine-nucleoside phosphorylase: APU90_08120.
IDP <=> ITP. ATP + IDP <=> ADP + ITP (R00722, EC 2.7.4.6). Catalysed by nucleoside-diphosphate kinase: APU90_00385.
dAMP <=> dADP. ATP + dAMP <=> ADP + dADP (R01547, EC 2.7.4.3). Catalysed by adenylate kinase: APU90_03685, APU90_10180.
dAMP => Deoxyadenosine. dAMP + H2O <=> Deoxyadenosine + Orthophosphate (R02088, EC 3.1.3.5). Catalysed by 5'-nucleotidase: APU90_06365; 5'-nucleotidase: APU90_06065.
Deoxyadenosine => Deoxyinosine. Deoxyadenosine + H2O <=> Deoxyinosine + Ammonia (R02556, EC 3.5.4.4). Catalysed by adenosine deaminase: APU90_08100.
Deoxyadenosine <=> Adenine. Deoxyadenosine + Orthophosphate <=> Adenine + 2-Deoxy-D-ribose 1-phosphate (R02557, EC 2.4.2.1). Catalysed by purine-nucleoside phosphorylase: APU90_08120.

[Modules complete in this genome]
Adenine ribonucleotide biosynthesis, IMP => ADP,ATP (M00049)
Guanine ribonucleotide biosynthesis, IMP => GDP,GTP (M00050)
Pyrimidine ribonucleotide biosynthesis, UMP => UDP/UTP,CDP/CTP (M00052)
Deoxyribonucleotide biosynthesis, ADP/GDP/CDP/UDP => dATP/dGTP/dCTP/dUTP (M00053)
Pyrimidine deoxyribonucleotide biosynthesis, UDP => dTTP (M00938)
